filtered-Reactions.tbl (DriesClose/Validation-PaRMMoSaHN): L-ornithine biosynthesis II
Organism: an organism or community that the file does not name
3 reactions and 2 genes.

- ATP + L-Glutamate <=> ADP + L-Glutamyl 5-phosphate in the cytosol. ATP:L-glutamate 5-phosphotransferase (EC 2.7.2.11), encoded by BPNJPA_09935. KEGG R00239; MetaNetX MNXR100277.
- H+ + NADPH + L-Glutamyl 5-phosphate => Phosphate + NADP + L-Glutamate5-semialdehyde in the cytosol. L-glutamate-5-semialdehyde:NADP+ 5-oxidoreductase (phosphorylating) (EC 1.2.1.41), encoded by BPNJPA_09930. KEGG R03313; MetaNetX MNXR99896.
- NADPH + L-Glutamyl 1-phosphate => Phosphate + NADP + L-Glutamate1-semialdehyde in the cytosol. (S)-4-Amino-5-oxopentanoate:NADP+ 5-oxidoreductase (EC 1.2.1.41), encoded by BPNJPA_09930.

Genes: BPNJPA_09935, BPNJPA_09930